Path2Models BMID000000141961: Pyruvate metabolism
Organism: Methanobacterium sp. (strain AL-21)
28 reactions and 53 genes.
The model assigns no subsystems; reactions are grouped by the KEGG pathway of their KEGG reaction, so a group may be only a fragment of its pathway. Arrows are two-way because the pipeline did not curate directions.

1. Acetyl-CoA:acetyl-CoA C-acetyltransferase (MNXR341_i), EC 2.3.1.16, 2.3.1.9
   CoA + acetoacetyl-CoA(4-) <-> 2 acetyl-CoA(4-)  (intracellular)
   Genes: Metbo_1377

2. pyruvate:ferredoxin 2-oxidoreductase (CoA-acetylating) (MNXR56605_i), EC 1.2.7.-, 1.2.7.1
   H(+) + CO(2) + reduced ferredoxin + acetyl-CoA(4-) <-> CoA + oxidized ferredoxin + pyruvate  (intracellular)
   Genes: Metbo_0487 or Metbo_0488 or Metbo_0489 or Metbo_0490 or Metbo_2051 or MetaCyc_GI5U_507_MONOMER or MetaCyc_GI5U_2502_MONOMER or MetaCyc_GI5U_505_MONOMER or MetaCyc_GI5U_506_MONOMER or MetaCyc_GI5U_508_MONOMER

3. Pyruvate:carbon-dioxide ligase (ADP-forming) (MNXR4112_i), EC 6.4.1.1
   pyruvate + ATP + bicarbonate <-> H(+) + oxaloacetate + ADP + phosphate  (intracellular)
   Genes: Metbo_0395 or Metbo_0764 or MetaCyc_GI5U_410_MONOMER or MetaCyc_GI5U_790_MONOMER

4. (S)-malate:NAD+ oxidoreductase (MNXR3464_i), EC 1.1.1.299, 1.1.1.37, 1.1.1.38
   H(+) + NADH(2-) + oxaloacetate <-> NAD(+) + (S)-malate  (intracellular)
   Genes: Metbo_0579 or MetaCyc_GI5U_602_MONOMER

5. (S)-malate hydro-lyase (fumarate-forming) (MNXR2338_i), EC 4.2.1.2
   H2O + fumarate(2-) <-> (S)-malate  (intracellular)
   Genes: Metbo_0382 or Metbo_0429 or Metbo_0484 or Metbo_0744 or MetaCyc_GI5U_502_MONOMER or MetaCyc_GI5U_769_MONOMER

6. (S)-malate:NADP+ oxidoreductase (MNXR3468_i), EC 1.1.1.299, 1.1.1.82
   H(+) + oxaloacetate + NADPH <-> NADP(+) + (S)-malate  (intracellular)
   Genes: Metbo_0579 or MetaCyc_GI5U_335_MONOMER

7. enzyme N6-(dihydrolipoyl)lysine:NAD+ oxidoreductase (MNXR60456_i), EC 1.8.1.4
   H(+) + NADH(2-) + Enzyme N6-(lipoyl)lysine <-> dihydrolipoylprotein + NAD(+)  (intracellular)
   Genes: Metbo_2051 or Metbo_2406 or Metbo_2407 or Metbo_2408 or Metbo_2409 or Metbo_2450 or Metbo_2451 or Metbo_0487 or Metbo_0488 or Metbo_0489 or Metbo_0490

8. acetyl-CoA:enzyme N6-(dihydrolipoyl)lysine S-acetyltransferase (MNXR15075_i), EC 2.3.1.12
   dihydrolipoylprotein + acetyl-CoA(4-) <-> CoA + [Dihydrolipoyllysine-residue acetyltransferase] S-acetyldihydrolipoyllysine  (intracellular)
   Genes: Metbo_2051 or Metbo_0487 or Metbo_0488 or Metbo_0489 or Metbo_0490

9. R03270 (MNXR59470_i), EC 1.2.4.1
   H(+) + [Dihydrolipoyllysine-residue acetyltransferase] S-acetyldihydrolipoyllysine + Thiamine diphosphate <-> 2-Hydroxyethyl-ThPP + Enzyme N6-(lipoyl)lysine  (intracellular)
   Genes: Metbo_2051 or Metbo_0487 or Metbo_0488 or Metbo_0489 or Metbo_0490

10. pyruvate:thiamin diphosphate acetaldehydetransferase (decarboxylating) (MNXR59103_i), EC 1.2.4.1, 2.2.1.6, 4.1.1.1
   H(+) + H(+) + pyruvate + Thiamine diphosphate <-> CO(2) + 2-Hydroxyethyl-ThPP  (intracellular)
   Genes: Metbo_0092 or Metbo_0093 or Metbo_0566 or Metbo_2051 or Metbo_0487 or Metbo_0488 or Metbo_0489 or Metbo_0490

11. Pyruvate:oxygen 2-oxidoreductase (phosphorylating) (MNXR4372_i), EC 1.2.3.3
   H(+) + pyruvate + dioxygen + phosphate <-> CO(2) + hydrogen peroxide + acetyl phosphate(2-)  (intracellular)
   Genes: Metbo_2036

12. ATP:acetate phosphotransferase (MNXR390_i), EC 2.7.2.1, 2.7.2.15
   acetyl phosphate(2-) + ADP <-> acetate + ATP  (intracellular)

13. ATP:acetate adenylyltransferase (MNXR56306_i), EC 6.2.1.1
   H(+) + acetate + ATP <-> diphosphate(3-) + acetyl AMP  (intracellular)
   Genes: Metbo_0567 or Metbo_1715 or Metbo_1898 or Metbo_2455

14. acetyl adenylate:CoA acetyltransferase (MNXR56276_i), EC 6.2.1.1
   H(+) + AMP + acetyl-CoA(4-) <-> CoA + acetyl AMP  (intracellular)
   Genes: Metbo_0567 or Metbo_1715 or Metbo_1898 or Metbo_2455

15. Acetate:CoA ligase (ADP-forming) (MNXR9724_i), EC 6.2.1.13
   CoA + acetate + ATP <-> acetyl-CoA(4-) + ADP + phosphate  (intracellular)
   Genes: Metbo_0567 or Metbo_1715 or Metbo_1898 or Metbo_2455 or MetaCyc_GI5U_482_MONOMER

16. acetyl-CoA:3-methyl-2-oxobutanoate C-acetyltransferase (thioester-hydrolysing, carboxymethyl-forming) (MNXR3135_i), EC 2.3.3.13, 4.1.3.12
   H2O + acetyl-CoA(4-) + 3-methyl-2-oxobutanoate <-> H(+) + CoA + (2S)-2-isopropylmalate(2-)  (intracellular)
   Genes: Metbo_0066 or MetaCyc_GI5U_2111_MONOMER

17. acetyl-CoA:2-oxoglutarate C-acetyltransferase (thioester-hydrolysing, carboxymethyl forming) (MNXR2925_i), EC 2.3.3.14, 4.1.3.21
   H2O + 2-oxoglutarate + acetyl-CoA(4-) <-> H(+) + (2R)-homocitrate + CoA  (intracellular)
   Genes: Metbo_2071

18. Acetyl-CoA:formate C-acetyltransferase (MNXR4175_i), EC 1.97.1.4, 2.3.1.54
   CoA + pyruvate <-> acetyl-CoA(4-) + formate  (intracellular)
   Genes: Metbo_0487 or Metbo_0488 or Metbo_0489 or Metbo_0490 or Metbo_2051

19. acetyl-CoA:phosphate acetyltransferase (MNXR4502_i), EC 2.3.1.8
   CoA + acetyl phosphate(2-) <-> acetyl-CoA(4-) + phosphate  (intracellular)
   Genes: MetaCyc_GI5U_697_MONOMER

20. Acetaldehyde:NAD+ oxidoreductase (MNXR657_i), EC 1.17.1.4, 1.2.1.18, 1.2.1.19, 1.2.1.21, 1.2.1.22, 1.2.1.24, 1.2.1.28, 1.2.1.3, 1.2.1.31, 1.2.1.32, 1.2.1.36, 1.2.1.39, 1.2.1.41, 1.2.1.46, 1.2.1.47, 1.2.1.48, 1.2.1.5, 1.2.1.69, 1.2.1.8, 1.5.1.12
   H2O + acetaldehyde + NAD(+) <-> 2 H(+) + NADH(2-) + acetate  (intracellular)
   Genes: MetaCyc_GI5U_430_MONOMER

21. (S)-Lactate:NAD+ oxidoreductase (MNXR3215_i), EC 1.1.1.27
   H(+) + NADH(2-) + pyruvate <-> (S)-lactate + NAD(+)  (intracellular)
   Genes: MetaCyc_GI5U_602_MONOMER

22. (S)-lactaldehyde:NAD+ oxidoreductase (MNXR3204_i), EC 1.2.1.-, 1.2.1.21, 1.2.1.22
   H2O + (S)-lactaldehyde + NAD(+) <-> 2 H(+) + NADH(2-) + (S)-lactate  (intracellular)
   Genes: MetaCyc_GI5U_430_MONOMER

23. oxaloacetate carboxy-lyase (pyruvate-forming) (MNXR3932_i), EC 1.1.1.38, 1.1.1.40, 4.1.1.-, 4.1.1.3
   H(+) + oxaloacetate <-> CO(2) + pyruvate  (intracellular)
   Genes: Metbo_0395 or Metbo_0764

24. ATP:pyruvate,water phosphotransferase (MNXR4414_i), EC 2.7.9.2
   H2O + pyruvate + ATP <-> 2 H(+) + AMP + phosphoenolpyruvate + phosphate  (intracellular)
   Genes: Metbo_0380 or MetaCyc_GI5U_395_MONOMER

25. ATP:pyruvate 2-O-phosphotransferase (MNXR4545_i), EC 2.7.1.40
   pyruvate + ATP <-> H(+) + ADP + phosphoenolpyruvate  (intracellular)
   Genes: Metbo_0608 or Metbo_0380

26. NTP:pyruvate O2-phosphotransferase (MNXR15015_i), EC 2.7.1.40
   pyruvate + ribonucleoside triphosphate <-> ribonucleoside diphosphate + phosphoenolpyruvate  (intracellular)
   Genes: Metbo_0380

27. (R)-S-Lactoylglutathione methylglyoxal-lyase (isomerizing) (MNXR3231_i), EC 4.4.1.5
   methylglyoxal + glutathione <-> (R)-S-lactoylglutathionate(1-)  (intracellular)
   Genes: Metbo_0031 or Metbo_1762

28. Succinate:ubiquinone oxidoreductase (MNXR35686_i), EC 1.3.5.1
   succinate(2-) + Ubiquinone <-> Ubiquinol + fumarate(2-)  (intracellular)
   Genes: Metbo_0043 or Metbo_0664 or Metbo_2112 or Metbo_2113